Cardiolipin Biosynthesis CL(20:4(5Z,8Z,11Z,14Z)/22:6(4Z,7Z,10Z,13Z,16Z,19Z)/20:5(5Z,8Z,11Z,14Z,17Z)/20:4(5Z,8Z,11Z,14Z)) (SMP0287299)

Organism: Homo sapiens
Category: Metabolite Pathway / Metabolic

Summary
Cardiolipin (CL) is an important component of the inner mitochondrial membrane where it constitutes about 20% of the total lipid composition. It is essential for the optimal function of numerous enzymes that are involved in mitochondrial energy metabolism (Wikipedia). Cardiolipin biosynthesis occurs mainly in the mitochondria, but there also exists an alternative synthesis route for CDP-diacylglycerol that takes place in the endoplasmic reticulum. This second route may supplement this pathway. All membrane-localized enzymes are coloured dark green in the image. First, dihydroxyacetone phosphate (or glycerone phosphate) from glycolysis is used by the cytosolic enzyme glycerol-3-phosphate dehydrogenase [NAD(+)] to synthesize sn-glycerol 3-phosphate. Second, the mitochondrial outer membrane enzyme glycerol-3-phosphate acyltransferase esterifies an acyl-group to the sn-1 position of sn-glycerol 3-phosphate to form 1-acyl-sn-glycerol 3-phosphate (lysophosphatidic acid or LPA). Third, the enzyme 1-acyl-sn-glycerol-3-phosphate acyltransferase converts LPA into phosphatidic acid (PA or 1,2-diacyl-sn-glycerol 3-phosphate) by esterifying an acyl-group to the sn-2 position of the glycerol backbone. PA is then transferred to the inner mitochondrial membrane to continue cardiolipin synthesis. Fourth, magnesium-dependent phosphatidate cytidylyltransferase catalyzes the conversion of PA into CDP-diacylglycerol. Fifth, CDP-diacylglycerol--glycerol-3-phosphate 3-phosphatidyltransferase synthesizes phosphatidylglycerophosphate (PGP). Sixth, phosphatidylglycerophosphatase and protein-tyrosine phosphatase dephosphorylates PGP to form phosphatidylglycerol (PG). Last, cardiolipin synthase catalyzes the synthesis of cardiolipin by transferring a phosphatidyl group from a second CDP-diacylglycerol to PG. It requires a divalent metal cation cofactor.

Proteins
Glycerol-3-phosphate dehydrogenase [NAD(+)], cytoplasmic (GPD1, P21695); 1-Acyl-sn-glycerol-3-phosphate acyltransferase epsilon (AGPAT5, Q9NUQ2); Phosphatidate cytidylyltransferase 2 (CDS2, O95674); CDP-diacylglycerol--glycerol-3-phosphate 3-phosphatidyltransferase, mitochondrial (PGS1, Q32NB8); Phosphatidylglycerophosphatase and protein-tyrosine phosphatase 1 (PTPMT1, Q8WUK0); Cardiolipin synthase (CRLS1, Q9UJA2); Glycerol-3-phosphate acyltransferase

Genes in the diagram
GPAM

Metabolites
Arachidonyl-CoA; CDP-DG(20:4(5Z,8Z,11Z,14Z)/22:6(4Z,7Z,10Z,13Z,16Z,19Z)); Coenzyme A; Cytidine monophosphate; Cytidine triphosphate; Dihydroxyacetone phosphate; Docosahexaenoyl-CoA; Glycerol 3-phosphate; Hydrogen Ion; LysoPA(20:4(5Z,8Z,11Z,14Z)/0:0); NAD; NADH; PA(20:4(5Z,8Z,11Z,14Z)/22:6(4Z,7Z,10Z,13Z,16Z,19Z)); PG(16:0/16:0); PGP(20:4(5Z,8Z,11Z,14Z)/22:6(4Z,7Z,10Z,13Z,16Z,19Z)); Phosphate; Pyrophosphate; Water

Reactions among these elements
1. Dihydroxyacetone phosphate + NADH => Glycerol 3-phosphate + NAD; catalysed by Glycerol-3-phosphate dehydrogenase [NAD(+)], cytoplasmic (GPD1)
2. Arachidonyl-CoA + Glycerol 3-phosphate => Coenzyme A + LysoPA(20:4(5Z,8Z,11Z,14Z)/0:0); catalysed by Glycerol-3-phosphate acyltransferase (GPAM)
3. LysoPA(20:4(5Z,8Z,11Z,14Z)/0:0) + Docosahexaenoyl-CoA => PA(20:4(5Z,8Z,11Z,14Z)/22:6(4Z,7Z,10Z,13Z,16Z,19Z)) + Coenzyme A; catalysed by 1-Acyl-sn-glycerol-3-phosphate acyltransferase epsilon (AGPAT5)
4. Cytidine triphosphate + PA(20:4(5Z,8Z,11Z,14Z)/22:6(4Z,7Z,10Z,13Z,16Z,19Z)) => Pyrophosphate + CDP-DG(20:4(5Z,8Z,11Z,14Z)/22:6(4Z,7Z,10Z,13Z,16Z,19Z)); catalysed by Phosphatidate cytidylyltransferase 2 (CDS2)
5. CDP-DG(20:4(5Z,8Z,11Z,14Z)/22:6(4Z,7Z,10Z,13Z,16Z,19Z)) + Glycerol 3-phosphate => PGP(20:4(5Z,8Z,11Z,14Z)/22:6(4Z,7Z,10Z,13Z,16Z,19Z)) + Cytidine monophosphate; catalysed by CDP-diacylglycerol--glycerol-3-phosphate 3-phosphatidyltransferase, mitochondrial (PGS1)

References
PMID 16678169, PMID 21173190, PMID 22409430, PMID 18238778, PMID 24549054, PMID 7772607, PMID 14702039, PMID 17974005